Bacteroides uniformis ATCC 8492 (cgj-tang/MAMBO_MCMC_run): Tyrosine, Tryptophan, and Phenylalanine Metabolism
Organism: Bacteroides uniformis ATCC 8492
20 reactions and 21 genes.
The model file names no subsystems; reactions are grouped by the subsystem or pathway that their identifiers have in BiGG, VMH, KEGG or MetaCyc, so a group may be only a fragment of its pathway.

1. 3-deoxy-D-arabino-heptulosonate 7-phosphate synthetase, EC 4.1.2.15
   D-Erythrose 4-phosphate + H2O + Phosphoenolpyruvate → 2-Dehydro-3-deoxy-D-arabino-heptonate 7-phosphate + phosphate  (cytosol)
   Genes: 0000000.0.peg.3154

2. 3-dehydroquinate synthase, EC 4.2.3.4
   2-Dehydro-3-deoxy-D-arabino-heptonate 7-phosphate → 3-Dehydroquinate + phosphate  (cytosol)
   Genes: 0000000.0.peg.281

3. 3-dehydroquinate dehydratase, irreversible, EC 4.2.1.10
   3-Dehydroquinate → 3-Dehydroshikimate + H2O  (cytosol)
   Genes: 0000000.0.peg.3510

4. shikimate dehydrogenase, EC 1.1.1.25
   3-Dehydroshikimate + H+ + NADPH ⇌ NADP+ + Shikimate  (cytosol)
   Genes: 0000000.0.peg.76

5. shikimate kinase, EC 2.7.1.71
   ATP + Shikimate → ADP + H+ + Shikimate 5-phosphate  (cytosol)
   Genes: 411479.10.peg.1148

6. 3-phosphoshikimate 1-carboxyvinyltransferase, EC 2.5.1.19
   Phosphoenolpyruvate + Shikimate 5-phosphate ⇌ 5-O-(1-Carboxyvinyl)-3-phosphoshikimate + phosphate  (cytosol)
   Genes: 411479.10.peg.310

7. chorismate synthase, EC 4.2.3.5
   5-O-(1-Carboxyvinyl)-3-phosphoshikimate → chorismate + phosphate  (cytosol)
   Genes: 411479.10.peg.1824

8. anthranilate synthase, EC 4.1.3.27
   chorismate + L-glutamine → anthranilate + L-glutamate(1-) + H+ + pyruvate  (cytosol)
   Genes: 411479.10.peg.1973

9. anthranilate phosphoribosyltransferase, EC 2.4.2.18
   anthranilate + 5-Phospho-alpha-D-ribose 1-diphosphate → Diphosphate + N-(5-Phospho-D-ribosyl)anthranilate  (cytosol)
   Genes: 411479.10.peg.1971

10. phenylalanine transaminase, EC 2.6.1.58
   2-Oxoglutarate + L-phenylalanine ⇌ L-glutamate(1-) + keto-phenylpyruvate  (cytosol)
   Genes: 0000000.0.peg.1186 or 0000000.0.peg.3155 or 0000000.0.peg.4005

11. tyrosine transaminase, EC 2.6.1.5
   2-Oxoglutarate + L-tyrosine ⇌ 3-(4-hydroxyphenyl)pyruvate + L-glutamate(1-)  (cytosol)
   Genes: 0000000.0.peg.1186 or 0000000.0.peg.3155 or 0000000.0.peg.4005

12. indolepyruvate ferredoxin oxidoreductase (hydroxyphenylpyvurate), EC 1.2.7.8
   3-(4-hydroxyphenyl)pyruvate + CoA + Oxidized ferredoxin + H+ ⇌ CO2 + Reduced ferredoxin + 4-Hydroxyphenylacetyl-CoA  (cytosol)

13. indolepyruvate ferredoxin oxidoreductase (phenylpyvurate), EC 1.2.7.8
   CoA + Oxidized ferredoxin + H+ + keto-phenylpyruvate ⇌ CO2 + Reduced ferredoxin + phenylacetyl-CoA(4-)  (cytosol)

14. Tryptophanase (L-tryptophan), EC 4.1.99.1
   H2O + L-tryptophan ⇌ Indole + Ammonium + pyruvate  (cytosol)
   Genes: 0000000.0.peg.1603

15. chorismate mutase, EC 5.4.99.5
   chorismate → Prephenate  (cytosol)
   Genes: 411479.10.peg.3154

16. prephenate dehydrogenase, EC 1.3.1.12
   NAD+ + Prephenate → 3-(4-hydroxyphenyl)pyruvate + CO2 + NADH  (cytosol)
   Genes: 411479.10.peg.3153

17. PrephenateNADP+ oxidoreductase(decarboxylating), EC 1.3.1.13
   NADP+ + Prephenate → 3-(4-hydroxyphenyl)pyruvate + CO2 + NADPH  (cytosol)
   Genes: 0000000.0.peg.3153

18. prephenate dehydratase, EC 4.2.1.51
   H+ + Prephenate → CO2 + H2O + keto-phenylpyruvate  (cytosol)
   Genes: 411479.10.peg.3156

19. indole-3-glycerol-phosphate synthase, EC 4.1.1.48
   1-(2-Carboxyphenylamino)-1-deoxy-D-ribulose 5-phosphate + H+ → C-(3-Indolyl)-glycerol 3-phosphate + CO2 + H2O  (cytosol)
   Genes: 411479.10.peg.1970

20. tryptophan synthase (indoleglycerol phosphate), EC 4.2.1.20
   C-(3-Indolyl)-glycerol 3-phosphate + L-serine → Glyceraldehyde 3-phosphate + H2O + L-tryptophan  (cytosol)
   Genes: (411479.10.peg.1967 and 411479.10.peg.1974) or 411479.10.peg.2573

Genes: 411479.10.peg.1971, 411479.10.peg.1973, 411479.10.peg.3154, 411479.10.peg.1824, 0000000.0.peg.3154, 0000000.0.peg.281, 0000000.0.peg.3510, 411479.10.peg.1970, 0000000.0.peg.1186, 0000000.0.peg.3155, 0000000.0.peg.4005, 411479.10.peg.3153, 0000000.0.peg.3153, 411479.10.peg.3156, 411479.10.peg.310, 0000000.0.peg.76, 411479.10.peg.1148, 0000000.0.peg.1603, 411479.10.peg.1967, 411479.10.peg.1974, 411479.10.peg.2573